Fructose and mannose metabolism in an organism or community that the file does not name
Subsystem of FNED7-bin-3 (celawson87/reverseEcology), a genome-scale metabolic model of an organism or community that the file does not name. It holds 10 reactions and 13 genes.
The model file names no subsystems; reactions are grouped by the subsystem or pathway that their identifiers have in BiGG, VMH, KEGG or MetaCyc, so a group may be only a fragment of its pathway.

1. ATP:6-deoxy-L-galactose 1-phosphotransferase, EC 2.7.1.52
   ATP + L-Fucose <=> ADP + H+ + L-Fucose 1-phosphate  (cytosol)
   Genes: FNED7-bin-3_CDS_4075

2. GDP-L-fucose:NADP+ 4-oxidoreductase (3,5-epimerizing), EC 1.1.1.271
   NADP + GDP-L-fucose <=> NADPH + H+ + GDP-4-dehydro-D-rhamnose  (cytosol)
   Genes: FNED7-bin-3_CDS_3955

3. D-Glucitol:NAD+ 2-oxidoreductase, EC 1.1.1.124, 1.1.1.138, 1.1.1.14
   NAD + Sorbitol <=> NADH + H+ + D-Fructose  (cytosol)
   Genes: FNED7-bin-3_CDS_4799

4. ATP:D-fructose 1-phosphotransferase, EC 2.7.1.3
   ATP + D-Fructose <=> ADP + H+ + D-fructose-1-phosphate  (cytosol)
   Genes: FNED7-bin-3_CDS_2950 or FNED7-bin-3_CDS_4281

5. ATP:D-fructose-1-phosphate 6-phosphotransferase, EC 2.7.1.56
   ATP + D-fructose-1-phosphate <=> ADP + H+ + D-fructose-1,6-bisphosphate  (cytosol)
   Genes: FNED7-bin-3_CDS_4075 or FNED7-bin-3_CDS_4228

6. D-Fructose 1-phosphate D-glyceraldehyde-3-phosphate-lyase, EC 4.1.2.13
   D-fructose-1-phosphate <=> Glycerone-phosphate + D-Glyceraldehyde  (cytosol)
   Genes: FNED7-bin-3_CDS_3247 or FNED7-bin-3_CDS_4501

7. ATP:D-glyceraldehyde 3-phosphotransferase, EC 2.7.1.28
   ATP + D-Glyceraldehyde <=> ADP + H+ + Glyceraldehyde3-phosphate  (cytosol)
   Genes: FNED7-bin-3_CDS_4956

8. D-Mannose 6-phosphate 1,6-phosphomutase, EC 5.4.2.8
   D-mannose-6-phosphate <=> D-Mannose1-phosphate  (cytosol)
   Genes: FNED7-bin-3_CDS_3942 or FNED7-bin-3_CDS_3456

9. GDP:D-mannose-1-phosphate guanylyltransferase, EC 2.7.7.22
   GDP + D-Mannose1-phosphate <=> Phosphate + GDP-mannose  (cytosol)
   Genes: FNED7-bin-3_CDS_3469 or FNED7-bin-3_CDS_3469

10. GDP mannose 4 6 hydro lyase GDP 4 dehydro 6 deoxy D mannose forming, EC 4.2.1.47
   GDP-mannose => H2O + GDP-4-dehydro-D-rhamnose  (cytosol)
   Genes: FNED7-bin-3_CDS_3956